Starch and sucrose metabolism in Lactiplantibacillus plantarum 19L3
Subsystem of Lactobacillus plantarum 19L3 (Tjmoutinho/Lactobacillus), a genome-scale metabolic model of Lactiplantibacillus plantarum 19L3. It holds 8 reactions and 13 genes.
The model file names no subsystems; reactions are grouped by the subsystem or pathway that their identifiers have in BiGG, VMH, KEGG or MetaCyc, so a group may be only a fragment of its pathway.

reaction | equation | compartment | EC | gene rule | PMID
ATP:alpha-D-glucose-1-phosphate adenylyltransferase | ATP + Glucose-1-phosphate <-> PPi + ADPglucose | cytosol | 2.7.7.27 | 1399793_._4_._peg_._784 and 1399793_._4_._peg_._785 | -
alpha,alpha-Trehalose:orthophosphate beta-D-glucosyltransferase | Phosphate + TRHL <-> D-Glucose + beta-D-Glucose 1-phosphate | cytosol | 2.4.1.64 | 1399793_._4_._peg_._2795 or 1399793_._4_._peg_._47 | -
Maltose:phosphate 1-beta-D-glucosyltransferase | Phosphate + Maltose <-> D-Glucose + beta-D-Glucose 1-phosphate | cytosol | 2.4.1.8 | 1399793_._4_._peg_._2795 or 1399793_._4_._peg_._47 | -
alpha,alpha-Trehalose-6-phosphate phosphoglucohydrolase | H2O + Trehalose 6-phosphate <-> D-Glucose + D-glucose-6-phosphate | cytosol | 3.2.1.122, 3.2.1.93 | 1399793_._4_._peg_._1396 or 1399793_._4_._peg_._418 | -
Maltodextrin glucosidase (maltotriose) | H2O + Amylotriose <-> D-Glucose + Maltose | cytosol | 2.4.1.8, 3.2.1.20 | 1399793_._4_._peg_._2151 or 1399793_._4_._peg_._40 or 1399793_._4_._peg_._54 | -
maltose glucohydrolase | H2O + Maltose -> 2 D-Glucose | cytosol | 3.2.1.20 | (1399793_._4_._peg_._2151 or 1399793_._4_._peg_._40 or 1399793_._4_._peg_._54) or 1399793_._4_._peg_._1269 | -
beta-D-Glucose 1-phosphate 1,6-phosphomutase | beta-D-Glucose 1-phosphate <-> beta-D-Glucose 6-phosphate | cytosol | 5.4.2.6 | (1399793_._4_._peg_._74 or 1399793_._4_._peg_._791) or (1399793_._4_._peg_._74 or 1399793_._4_._peg_._791) | -
3-phospho-D-glyceroyl-phosphate:alpha-D-glucose-1-phosphate 6-phosphotransferase | H+ + Glucose-1-phosphate + 1,3-Bisphospho-D-glycerate <-> 3-Phosphoglycerate + alpha-D-glucose-1,6-biphosphate | cytosol | 2.7.1.106 | 1399793_._4_._peg_._2877 | -

Genes: 1399793_._4_._peg_._2151, 1399793_._4_._peg_._40, 1399793_._4_._peg_._54, 1399793_._4_._peg_._1269, 1399793_._4_._peg_._784, 1399793_._4_._peg_._785, 1399793_._4_._peg_._2795, 1399793_._4_._peg_._47, 1399793_._4_._peg_._2877, 1399793_._4_._peg_._74, 1399793_._4_._peg_._791, 1399793_._4_._peg_._1396, 1399793_._4_._peg_._418